One subsystem of AGORA2 Bacillus mycoides CER057, a genome-scale metabolic model of Bacillus mycoides CER057, version 2.01: 3 reactions and 3 genes.

- S-Adenosyl-L-methionine + Phospholipid olefinic fatty acid ⇌ S-Adenosyl-L-homocysteine + H+ + Phospholipid methylene fatty acid in the cytosol. S-Adenosyl-L-methionine:unsaturated-phospholipid methyltransferase, encoded by IEW_RS06880.
- Avermectin B2a aglycone + S-Adenosyl-L-methionine ⇌ S-Adenosyl-L-homocysteine + Avermectin A2a aglycone + H+ in the cytosol. S-Adenosyl-L-methionine: Avermectin B2a aglycone methyltransferase, encoded by IEW_RS05265 or WP_002125958.1.
- S-Adenosyl-L-methionine + Epinorgalanthamine ⇌ S-Adenosyl-L-homocysteine + Galanthamine + H+ in the cytosol. S-adenosyl-L-homocysteine:Norgalanthamine N-methyltransferase, encoded by IEW_RS05265 or WP_002125958.1.

Subsystem: Isoquinoline alkaloid biosynthesis